Transport reactions in Homo sapiens (part 15 of 22)
Subsystem of blankName (saracardoso/Metabolic_Models), a genome-scale metabolic model of Homo sapiens. It holds 4034 reactions and 586 genes.

- oleate [lysosome] => oleate [endoplasmic reticulum]. Vesicular Transport (EC 3.1.1.13), no gene assigned. PMID 11023036, 12739169, 12856180, 12883891, 1554704, 18021224, 4553030, 793184, 8725559, 8781017. MetaNetX MNXR99110. Closed in the default model.
- palmitolate [lysosome] => palmitolate [endoplasmic reticulum]. Vesicular Transport (EC 3.1.1.13), no gene assigned. PMID 11023036, 12739169, 12856180, 12883891, 1554704, 18021224, 4553030, 793184, 8725559, 8781017. MetaNetX MNXR99102.
- linolenate [lysosome] => linolenate [endoplasmic reticulum]. Vesicular Transport, no gene assigned. PMID 11023036, 12739169, 12856180, 12883891, 1554704, 18021224, 4553030, 793184, 8725559, 8781017. MetaNetX MNXR101110. Closed in the default model.
- dihomo-gamma-linolenate [lysosome] => dihomo-gamma-linolenate [endoplasmic reticulum]. Vesicular Transport, no gene assigned. PMID 11023036, 12739169, 12856180, 12883891, 1554704, 18021224, 4553030, 793184, 8725559, 8781017. MetaNetX MNXR97504.
- formaldehyde [extracellular] <=> formaldehyde [cytosol]. Free Diffusion (EC 4.2.1.1), no gene assigned. PMID 10938543, 11493685, 12713833, 12747791, 14640555, 17259996, 17504134, 17826101, 7011879, 7672338. MetaNetX MNXR99238.
- formaldehyde [cytosol] => formaldehyde [mitochondria]. MAR08532, no gene assigned. MetaNetX MNXR99281. Closed in the default model.
- formaldehyde [cytosol] => formaldehyde [peroxisome]. MAR03867, no gene assigned. Closed in the default model.
- formaldehyde [cytosol] => formaldehyde [lysosome]. MAR08531, no gene assigned. MetaNetX MNXR99270. Closed in the default model.
- Pi [cytosol] => Pi [extracellular]. Facilitated Diffusion (EC 4.2.1.1), no gene assigned. PMID 10938543, 11493685, 12713833, 12747791, 14640555, 17259996, 17504134, 17826101, 7011879, 7672338. Rhea 32824, 32823; MetaNetX MNXR102871. Closed in the default model.
- palmitoleoyl-CoA [cytosol] => palmitoleoyl-CoA [mitochondria]. Postulated Transport Reaction (EC 2.3.1.86), no gene assigned. MetaNetX MNXR105477. Closed in the default model.
- gamma-linolenoyl-CoA [cytosol] => gamma-linolenoyl-CoA [endoplasmic reticulum]. Utilized Transport, no gene assigned. PMID 10049700, 10574970, 11389679, 11557028, 11564694, 12824232, 12930836, 14574404, 16288981, 911815. MetaNetX MNXR101111. Closed in the default model.
- dihomo-gamma-linolenoyl-CoA [cytosol] <=> dihomo-gamma-linolenoyl-CoA [endoplasmic reticulum]. Utilized Transport, no gene assigned. PMID 10049700, 10574970, 11389679, 11557028, 11564694, 12824232, 12930836, 14574404, 16288981, 911815. MetaNetX MNXR106330.
- 1.5 Na+ [extracellular] + Pi [extracellular] <=> 1.5 Na+ [cytosol] + Pi [cytosol]. Phosphate Transport In/Out via Na+ Symporter, encoded by SLC20A1 or SLC20A2. PMID 12759754. MetaNetX MNXR102875.
- O-acetylcarnitine [peroxisome] <=> O-acetylcarnitine [cytosol]. Transport of Acetylcarnitine from Peroxisomes to Cytosol, encoded by SLC25A20. PMID 11257506. MetaNetX MNXR95412.
- O-acetylcarnitine [cytosol] <=> O-acetylcarnitine [mitochondria]. O-Acetylcarnintine Transport into Mitochondria via Diffusion (EC 3.1.3.2), encoded by SLC25A20. PMID 14598172, 977593. MetaNetX MNXR95412.
- Na+ [cytosol] + O-acetylcarnitine [cytosol] <=> Na+ [extracellular] + O-acetylcarnitine [extracellular]. Transport of O-Acetylcarnitine, encoded by SLC22A5.
- O-acetylcarnitine [extracellular] => O-acetylcarnitine [cytosol]. Transport of Acetyl Carnitine, no gene assigned. Closed in the default model.
- 4,8-dimethylnonanoylcarnitine [peroxisome] <=> 4,8-dimethylnonanoylcarnitine [cytosol]. Transport of Dimethylnonanoylcarnitine from Peroxisomes to Cytosol, encoded by SLC25A20. MetaNetX MNXR96433.
- (4Z,7Z,10Z,13Z,16Z)-docosapentaenoyl-CoA [cytosol] + ATP [cytosol] + H2O [cytosol] => (4Z,7Z,10Z,13Z,16Z)-docosapentaenoyl-CoA [peroxisome] + ADP [cytosol] + H+ [cytosol] + Pi [cytosol]. Transport of Docosapentenoylcoa into Peroxisomes., encoded by ABCD1 and ABCD2. PMID 18854420. MetaNetX MNXR97195. Closed in the default model.
- ATP [cytosol] + H2O [cytosol] + 13-Docosenoyl Coenzyme A [cytosol] => ADP [cytosol] + H+ [cytosol] + Pi [cytosol] + 13-Docosenoyl Coenzyme A [peroxisome]. Transport of 13-Docosenoylcoa into Peroxisomes, encoded by ABCD1 and ABCD2. PMID 18854420. Closed in the default model.
- ATP [cytosol] + docosanoyl-CoA [cytosol] + H2O [cytosol] => ADP [cytosol] + docosanoyl-CoA [peroxisome] + H+ [cytosol] + Pi [cytosol]. Transport of Behenoylcoa into Peroxisomes, encoded by ABCD1 and ABCD2. PMID 18854420. MetaNetX MNXR97683. Closed in the default model.
- (15Z)-tetracosenoyl-CoA [cytosol] + ATP [cytosol] + H2O [cytosol] => (15Z)-tetracosenoyl-CoA [peroxisome] + ADP [cytosol] + H+ [cytosol] + Pi [cytosol]. Transport of Nervonylcoa into Peroxisomes, encoded by ABCD1 and ABCD2. PMID 18854420. MetaNetX MNXR102021. Closed in the default model.
- ATP [cytosol] + H2O [cytosol] + phytanoyl-CoA [cytosol] => ADP [cytosol] + H+ [cytosol] + phytanoyl-CoA [peroxisome] + Pi [cytosol]. Transport of Phytanoylcoa from Cytosol to Peroxisomes., encoded by ABCD3. PMID 11356164. MetaNetX MNXR104292. Closed in the default model.
- (6Z,9Z,12Z,15Z)-octadecatetraenoyl-CoA [cytosol] + ATP [cytosol] + H2O [cytosol] => ADP [cytosol] + H+ [cytosol] + Pi [cytosol] + (6Z,9Z,12Z,15Z)-octadecatetraenoyl-CoA [peroxisome]. Transport of Stearidonylcoa into Peroxisomes., encoded by ABCD1. MetaNetX MNXR104601.
- H+ [extracellular] + D-alanyl-D-alanine [extracellular] => H+ [cytosol] + D-alanyl-D-alanine [cytosol]. Transport of Alanylalanine by the Apical Pept1 Amino Acid Transporters, encoded by SLC15A1. PMID 7858848, 14965252, 14977407, 10330047. MetaNetX MNXR95676. Closed in the default model.
- H+ [extracellular] + carnosine [extracellular] => carnosine [cytosol] + H+ [cytosol]. Transport of L-Carnosine by the Apical Pept1 Amino Acid Transporters, encoded by SLC15A1. PMID 7858848, 14965252, 14977407, 10330047. Rhea 64405, 64404; MetaNetX MNXR96451. Closed in the default model.
- carnosine [extracellular] <=> carnosine [cytosol]. Transport of Carnosine, no gene assigned.
- Glycyl-Glycine [extracellular] => Glycyl-Glycine [cytosol]. Transport of Glycyl-Glycine by the Apical Pept1 Amino Acid Transporters, encoded by SLC15A1. PMID 7858848, 14965252, 14977407, 10330047. MetaNetX MNXR100346. Closed in the default model.
- H2O + Glycyl-Glycine => 2 glycine in the cytosol. Hydrolysis of Glycylycine for Uptake, encoded by CNDP2 or CNDP1. PMID 6993048, 4652039, 4919261, 20178671, 12473676. MetaNetX MNXR100345. Closed in the default model.
- H+ [extracellular] + Glycyl-Phenylalanine [extracellular] => H+ [cytosol] + Glycyl-Phenylalanine [cytosol]. Transport of Glycylphenylalanine by the Apical Pept1 Amino Acid Transporters, encoded by SLC15A1. PMID 7858848, 14965252, 14977407, 10330047. MetaNetX MNXR100358. Closed in the default model.
- H+ [extracellular] + Glycylsarcosine [extracellular] => H+ [cytosol] + Glycylsarcosine [cytosol]. Transport of Glycylsarcosine by the Apical Pept1 Amino Acid Transporters, encoded by SLC15A1. PMID 7858848, 14965252, 14977407, 10330047. MetaNetX MNXR100362. Closed in the default model.
- H2O + Glycylsarcosine => glycine + sarcosine in the cytosol. Hydrolysis of Glycylsarcosine for Uptake, encoded by TPP1. PMID 6746633, 4778946, 7171621, 3293467. MetaNetX MNXR100361. Closed in the default model.
- sarcosine [cytosol] <=> sarcosine [extracellular]. MAR04982, no gene assigned. PMID 11004451, 4684694, 5096515, 7388024. MetaNetX MNXR104273.
- sarcosine [cytosol] => sarcosine [mitochondria]. MAR08731, no gene assigned. MetaNetX MNXR104273. Closed in the default model.
- sarcosine [cytosol] => sarcosine [peroxisome]. MAR03850, no gene assigned. Closed in the default model.
- H+ [lysosome] + histidine [lysosome] => H+ [cytosol] + histidine [cytosol]. Transport of L-Histidine by Hpt3 Or Hpt4 Peptide Transporters, encoded by SLC15A3 or SLC15A4. PMID 16289537, 12905028, 17681807. MetaNetX MNXR100645.
- H+ [extracellular] + Leucyl-Glycine [extracellular] => H+ [cytosol] + Leucyl-Glycine [cytosol]. Transport of Leucylglycine by the Apical Pept1 Amino Acid Transporters, encoded by SLC15A1. PMID 7858848, 14965252, 14977407, 10330047. MetaNetX MNXR101043. Closed in the default model.
- H2O + Leucyl-Glycine => glycine + leucine in the cytosol. Hydrolysis of Leucylglycine, no gene assigned. MetaNetX MNXR101042. Closed in the default model.
- alpha-tocopherol [cytosol] + ATP [cytosol] + H2O [cytosol] => ADP [cytosol] + alpha-tocopherol [extracellular] + H+ [cytosol] + Pi [cytosol]. Efflux of Alpha-Tocopherol into the Lyphatics in Chylomicrons, encoded by ABCA1. PMID 15213020, 17320165. MetaNetX MNXR105204.
- D-3-amino-isobutanoate [cytosol] => D-3-amino-isobutanoate [mitochondria]. Transport of 3Aib_D into Mitochondria, no gene assigned. MetaNetX MNXR94852. Closed in the default model.
- SAH [mitochondria] <=> SAH [cytosol]. Diffusion of S-Adenosyl-L-Homocysteine, no gene assigned. PMID 8283303. MetaNetX MNXR95626.
- ubiquinone [extracellular] <=> ubiquinone [cytosol]. Transport of Q10, no gene assigned. MetaNetX MNXR97066.
- dATP [cytosol] => dATP [mitochondria]. Transport of dATP into Mitochondria, no gene assigned. PMID 16816105, 17403938. MetaNetX MNXR97176. Closed in the default model.
- dCTP [cytosol] => dCTP [mitochondria]. Transport of dCTP into Mitochondria, no gene assigned. PMID 16816105, 17403938. MetaNetX MNXR97204. Closed in the default model.
- dGTP [cytosol] => dGTP [mitochondria]. Transport of dGTP into Mitochondria, no gene assigned. PMID 16816105, 17403938. MetaNetX MNXR97327. Closed in the default model.
- DHAP [mitochondria] => DHAP [cytosol]. Transport of Dihydroxyacetone Phosphate into Cytosol, no gene assigned. MetaNetX MNXR97366. Closed in the default model.
- DHAP [cytosol] => DHAP [peroxisome]. MAR04393, no gene assigned. PMID 17045662. MetaNetX MNXR97366. Closed in the default model.
- DHAP [extracellular] <=> DHAP [cytosol]. Transport of Dihydroxyacetone Phosphate, no gene assigned.
- dTTP [cytosol] => dTTP [mitochondria]. Transport of dTTP into Mitochondria, no gene assigned. PMID 16816105, 17403938. MetaNetX MNXR97660. Closed in the default model.
- H2O + FMN => Pi + riboflavin in the extracellular. Acid Phosphatase (FMN), Extracellular, encoded by ACP1 or ALPI. Rhea 35588, 35587; MetaNetX MNXR95393.
- riboflavin [cytosol] <=> riboflavin [extracellular]. MAR06505, no gene assigned. Rhea 35018, 35015; MetaNetX MNXR104033.
- ATP [cytosol] + H2O [cytosol] + riboflavin [extracellular] => ADP [cytosol] + H+ [cytosol] + Pi [cytosol] + riboflavin [cytosol]. MAR08730, encoded by SLC52A3. Rhea 61353, 61352; MetaNetX MNXR104031. Closed in the default model.
- ATP [cytosol] + H2O [cytosol] + riboflavin [cytosol] => ADP [cytosol] + H+ [cytosol] + Pi [cytosol] + riboflavin [extracellular]. Secretion of Riboflavin, encoded by SLC52A1 or SLC52A2. PMID 21854757, 20463145. Rhea 61353, 61352; MetaNetX MNXR104032.
- H+ [cytosol] + K+ [extracellular] => H+ [extracellular] + K+ [cytosol]. K Transport, no gene assigned. MetaNetX MNXR100939. Closed in the default model.
- malate [peroxisome] => malate [cytosol]. Transport Reaction for Malate, no gene assigned. PMID 17173541. MetaNetX MNXR101367. Closed in the default model.
- NAD+ [cytosol] => NAD+ [mitochondria]. Transport of NAD into Mitochondria, no gene assigned. MetaNetX MNXR101900. Closed in the default model.
- H2O + pantetheine => pantothenate + cysteamine in the extracellular. (R)-Pantetheine Amidohydrolase, no gene assigned. MetaNetX MNXR103049. Closed in the default model.
- O2 + cysteamine => H+ + hypotaurine in the extracellular. Cysteamine:Oxygen Oxidoreductase, Extracellular, no gene assigned. Rhea 14410, 14409; MetaNetX MNXR96988. Closed in the default model.
- Na+ [extracellular] + pantothenate [extracellular] => Na+ [cytosol] + pantothenate [cytosol]. MAR04721, encoded by SLC5A6. PMID 10334869, 12603856, 17024033, 9516450. MetaNetX MNXR103054.
- pantothenate [cytosol] => pantothenate [extracellular]. Release of Pantothenate, no gene assigned. PMID 21749321. MetaNetX MNXR103051.
- ATP [cytosol] + H2O [cytosol] + 2 Na+ [extracellular] + pantothenate [extracellular] => ADP [cytosol] + H+ [cytosol] + 2 Na+ [cytosol] + pantothenate [cytosol] + Pi [cytosol]. MAR08930, encoded by SLC5A6. MetaNetX MNXR103055.
- 2 Na+ [extracellular] + pantothenate [extracellular] => 2 Na+ [cytosol] + pantothenate [cytosol]. MAR09607, encoded by SLC5A6.
- ATP [cytosol] + H2O [cytosol] + Na+ [extracellular] + pantothenate [extracellular] => ADP [cytosol] + H+ [cytosol] + Na+ [cytosol] + pantothenate [cytosol] + Pi [cytosol]. Pantothenate Sodium Symporter Ii, encoded by SLC5A6. PMID 10329687, 10334869, 12646417, 15561972, 9516450. MetaNetX MNXR103055.
- pantothenate [extracellular] => pantothenate [cytosol]. Transport of (R)-Pantothenate, no gene assigned. MetaNetX MNXR103051. Closed in the default model.
- PPi [cytosol] => PPi [mitochondria]. Diphopshate Transporter, Mitochondrial, no gene assigned. MetaNetX MNXR103112. Closed in the default model.
- ATP + H+ + phosphopantetheine => PPi + dephospho-CoA in the extracellular. Phosphopantetheine Adenylyltransferase, Extracellular, no gene assigned. MetaNetX MNXR95892. Closed in the default model.
- ubiquinol [cytosol] <=> ubiquinol [extracellular]. Transport of Ubiquinol into Lymph, no gene assigned. PMID 17482886. MetaNetX MNXR103390.
- S-Sulfo-L-Cysteine [cytosol] => S-Sulfo-L-Cysteine [extracellular]. Secretion of Sulfocysteine into Extracellular Space, no gene assigned. PMID 2621485. MetaNetX MNXR104356. Closed in the default model.
- ubiquinol [mitochondria] <=> ubiquinol [cytosol]. Transport of Ubiquinol into Cytosol, no gene assigned. MetaNetX MNXR103390.
- ubiquinone [cytosol] => ubiquinone [mitochondria]. Transport of Ubiquinone into Mitochondria, no gene assigned. MetaNetX MNXR97066. Closed in the default model.
- 4-hydroxyphenylpyruvate [extracellular] <=> 4-hydroxyphenylpyruvate [cytosol]. Transport of 3- (4-Hydroxyphenyl)Pyruvate, no gene assigned. MetaNetX MNXR94846.
- 4-hydroxyphenylpyruvate [cytosol] + H+ [cytosol] => 4-hydroxyphenylpyruvate [mitochondria] + H+ [mitochondria]. MAR06781, no gene assigned. MetaNetX MNXR94845. Closed in the default model.
- 3-methyl-2-oxobutyrate [extracellular] <=> 3-methyl-2-oxobutyrate [cytosol]. Transport of 3-Methyl-2-Oxobutanoate, no gene assigned. MetaNetX MNXR94924.
- 3-methyl-2-oxobutyrate [cytosol] <=> 3-methyl-2-oxobutyrate [mitochondria]. MAR03746, no gene assigned.
- 3-methyl-2-oxobutyrate [cytosol] + H+ [cytosol] => 3-methyl-2-oxobutyrate [mitochondria] + H+ [mitochondria]. 3-Methyl-2-Oxobutanoate Mitochondrial Transport via Proton Symport, no gene assigned. PMID 8428987. MetaNetX MNXR94923. Closed in the default model.
- 2-oxo-3-methylvalerate [extracellular] <=> 2-oxo-3-methylvalerate [cytosol]. Transport of 3-Methyl-2-Oxopentanoate, no gene assigned. MetaNetX MNXR94926.
- 2-oxo-3-methylvalerate [cytosol] + H+ [cytosol] => 2-oxo-3-methylvalerate [mitochondria] + H+ [mitochondria]. MAR08093, no gene assigned. MetaNetX MNXR94927. Closed in the default model.
- 4-methyl-2-oxopentanoate [extracellular] <=> 4-methyl-2-oxopentanoate [cytosol]. Transport of 4-Methyl-2-Oxopentanoate, no gene assigned. MetaNetX MNXR95035.
- 4-methyl-2-oxopentanoate [cytosol] + H+ [cytosol] => 4-methyl-2-oxopentanoate [mitochondria] + H+ [mitochondria]. MAR08099, no gene assigned. MetaNetX MNXR95034. Closed in the default model.
- 5-methylthioadenosine [extracellular] => 5-methylthioadenosine [cytosol]. Transport of 5-S-Methyl-5-Thioadenosine, no gene assigned. MetaNetX MNXR95087. Closed in the default model.
- 2 Na+ [extracellular] + 5-oxoproline [extracellular] <=> 5-oxoproline [cytosol] + 2 Na+ [cytosol]. Transport of 5-Oxoprolinate, no gene assigned. MetaNetX MNXR95092.
- SAH [extracellular] => SAH [cytosol]. Transport of S-Adenosyl-L-Homocysteine, no gene assigned. MetaNetX MNXR95626. Closed in the default model.
- AICAR [extracellular] => AICAR [cytosol]. Transport of 5-Amino-1- (5-Phospho-D-Ribosyl)Imidazole-4-Carboxamide (EC 1.1.1.44), no gene assigned. MetaNetX MNXR95641. Closed in the default model.
- anthranilate [extracellular] <=> anthranilate [cytosol]. Transport of Anthranilate, no gene assigned. MetaNetX MNXR95845.
- N-carbamoyl-L-aspartate [extracellular] <=> N-carbamoyl-L-aspartate [cytosol]. Transport of N-Carbamoyl-L-Aspartate, no gene assigned. MetaNetX MNXR96462.
- Na+ [extracellular] + glyceraldehyde [extracellular] <=> glyceraldehyde [cytosol] + Na+ [cytosol]. Transport of Glyceraldehyde, no gene assigned.
- H+ [extracellular] + 3-ureidopropionate [extracellular] => 3-ureidopropionate [cytosol] + H+ [cytosol]. Transport of 3-Ureidopropionate, no gene assigned. Closed in the default model.
- 3-ureidopropionate [extracellular] => 3-ureidopropionate [cytosol]. Transport of 3-Ureidopropionate, no gene assigned. Closed in the default model.
- 3-hydroxyanthranilate [extracellular] <=> 3-hydroxyanthranilate [cytosol]. Transport of 3-Hydroxyanthranilate, no gene assigned.
- 2-phospho-D-glycerate [extracellular] <=> 2-phospho-D-glycerate [cytosol]. Transport of 2-Phospho-D-Glycerate, no gene assigned.
- phosphocholine [extracellular] <=> phosphocholine [cytosol]. Transport of Choline Phosphate, no gene assigned.
- phosphocholine [cytosol] => phosphocholine [lysosome]. MAR08244, no gene assigned. MetaNetX MNXR96707. Closed in the default model.
- phosphocholine [cytosol] => phosphocholine [Golgi apparatus]. MAR08243, no gene assigned. MetaNetX MNXR96703. Closed in the default model.
- phosphocholine [cytosol] => phosphocholine [nucleus]. Choline Phosphate Intracellular Transport, no gene assigned. Closed in the default model.
- L-cystathionine [extracellular] <=> L-cystathionine [cytosol]. Transport of Cystine, no gene assigned.
- dCMP [extracellular] <=> dCMP [cytosol]. Transport of dCMP, no gene assigned.
- dCMP [mitochondria] <=> dCMP [cytosol]. DCMPtm, no gene assigned.
- dimethylglycine [extracellular] <=> dimethylglycine [cytosol]. Transport of Dimethylglycine, no gene assigned.
- dimethylglycine [cytosol] => dimethylglycine [mitochondria]. MAR08438, no gene assigned. MetaNetX MNXR97522. Closed in the default model.
- fumarate [extracellular] <=> fumarate [cytosol]. Transport of Fumarate, no gene assigned. MetaNetX MNXR99715.
- fumarate [cytosol] + Pi [mitochondria] => fumarate [mitochondria] + Pi [cytosol]. MAR03971, encoded by SLC25A10. MetaNetX MNXR99716. Closed in the default model.
- fumarate [cytosol] + thiosulfate [mitochondria] => fumarate [mitochondria] + thiosulfate [cytosol]. MAR06521, encoded by SLC25A10. MetaNetX MNXR99710. Closed in the default model.
- fumarate [cytosol] + sulfite [mitochondria] => fumarate [mitochondria] + sulfite [cytosol]. MAR08741, encoded by SLC25A10. MetaNetX MNXR99716. Closed in the default model.
- fumarate [cytosol] + sulfate [mitochondria] => fumarate [mitochondria] + sulfate [cytosol]. MAR08742, encoded by SLC25A10. MetaNetX MNXR99710. Closed in the default model.
- sn-glycerol-3-PC [extracellular] <=> sn-glycerol-3-PC [cytosol]. Transport of Glycerophosphocholine, no gene assigned. MetaNetX MNXR99874.
- glucuronate [extracellular] <=> glucuronate [cytosol]. Transport of D-Glucuronate, no gene assigned.
- glucuronate [cytosol] + H+ [cytosol] <=> glucuronate [lysosome] + H+ [lysosome]. MAR08887, encoded by SLC17A5. MetaNetX MNXR100234.
- glucuronate [cytosol] => glucuronate [endoplasmic reticulum]. MAR08886, no gene assigned. MetaNetX MNXR100235. Closed in the default model.
- xanthine [extracellular] <=> xanthine [cytosol]. Transport of Xanthine, no gene assigned. MetaNetX MNXR105226.
- xanthine [cytosol] => xanthine [peroxisome]. MAR04647, no gene assigned. Closed in the default model.
- xanthosine-5-phosphate [extracellular] => xanthosine-5-phosphate [cytosol]. Transport of XMP, no gene assigned. Closed in the default model.
- xanthosine [extracellular] <=> xanthosine [cytosol]. Transport of Xanthosine, no gene assigned.
- 3-phospho-D-glycerate [extracellular] <=> 3-phospho-D-glycerate [cytosol]. Transport of 3-Phospho-D-Glycerate, no gene assigned.
- 3-phospho-D-glycerate [cytosol] => 3-phospho-D-glycerate [mitochondria]. MAR04367, no gene assigned. PMID 4358819. MetaNetX MNXR94974. Closed in the default model.
- UDP-glucuronate [extracellular] <=> UDP-glucuronate [cytosol]. Transport of UDP-Glucuronate, no gene assigned.
- UDP-glucuronate [cytosol] + UDP-N-acetylglucosamine [cytosol] => 2 H+ [cytosol] + hyaluronan biosynthesis, precursor 1 [extracellular] + 2 UDP [cytosol]. MAR07568 (EC 2.4.1.212), encoded by HAS3 or HAS1 or HAS2. MetaNetX MNXR100558. Closed in the default model.
- hyaluronan biosynthesis, precursor 1 [extracellular] + UDP-glucuronate [cytosol] + UDP-N-acetylglucosamine [cytosol] => 2 H+ [cytosol] + hyaluronate [extracellular] + 2 UDP [cytosol]. MAR07569 (EC 2.4.1.212), encoded by HAS3 or HAS1 or HAS2. MetaNetX MNXR100559. Closed in the default model.
- hyaluronate [extracellular] => hyaluronate [lysosome]. MAR07570, no gene assigned. MetaNetX MNXR100564.
- UDP-glucuronate [cytosol] => UDP-glucuronate [endoplasmic reticulum]. MAR04123, no gene assigned. PMID 16611737, 18307097. MetaNetX MNXR105066. Closed in the default model.
- IMP [extracellular] <=> IMP [cytosol]. Transport of IMP, no gene assigned.
- sn-glycerol-3-phosphate [extracellular] <=> sn-glycerol-3-phosphate [cytosol]. Transport of Glycerophosphoric Acid, no gene assigned.
- Pi [mitochondria] + sn-glycerol-3-phosphate [cytosol] => Pi [cytosol] + sn-glycerol-3-phosphate [mitochondria]. MAR06389, encoded by SLC37A1. PMID 12811562. MetaNetX MNXR100321. Closed in the default model.
- sn-glycerol-3-phosphate [cytosol] => sn-glycerol-3-phosphate [mitochondria]. MAR08891, no gene assigned. MetaNetX MNXR100308.
- sn-glycerol-3-phosphate [cytosol] => sn-glycerol-3-phosphate [peroxisome]. MAR05414, no gene assigned. PMID 17045662. MetaNetX MNXR100308. Closed in the default model.
- Glycerol 2-Phosphate <=> sn-glycerol-3-phosphate in the cytosol. Formation of Glycerol-3-Phosphate (EC 3.1.1.4), no gene assigned. PMID 182119, 3829393.
- nicotinate ribonucleotide [extracellular] => nicotinate ribonucleotide [cytosol]. Transport of Nicotinate D-Ribonucleotide, no gene assigned. Closed in the default model.
- nicotinate ribonucleotide [cytosol] => nicotinate ribonucleotide [nucleus]. MAR04275, no gene assigned. MetaNetX MNXR101961. Closed in the default model.
- orotidine-5-phosphate [extracellular] => orotidine-5-phosphate [cytosol]. Transport of Orotidylic Acid, no gene assigned. Closed in the default model.
- ATP [cytosol] + H2O [cytosol] + heme [cytosol] => ADP [cytosol] + H+ [cytosol] + heme [extracellular] + Pi [cytosol]. Heme Transport by ABCg2, encoded by ABCG2. Closed in the default model.
- argininosuccinate [cytosol] => argininosuccinate [extracellular]. Transport of L-Arginosuccinic Acid, no gene assigned.
- azelaic acid [cytosol] <=> azelaic acid [extracellular]. Transport of Azelaic Acid (C08261, Azelate), Extracellular, no gene assigned.
- 3-Methyl-Thio-Propionate [cytosol] => 3-Methyl-Thio-Propionate [extracellular]. Secretion of 3-Methyl-Thio-Propionate (EC 3.1.1.3), no gene assigned. PMID 3899101, 3085650, 1770796, 3689352. Closed in the default model.
- H+ [cytosol] + Phenyllactate [cytosol] => H+ [extracellular] + Phenyllactate [extracellular]. Transport of Phenyl Lactate (EC 3.1.1.4), no gene assigned. Closed in the default model.
- 21-hydroxypregnenolone [cytosol] + ATP [cytosol] + H2O [cytosol] => ADP [cytosol] + H+ [cytosol] + Pi [cytosol] + 21-hydroxypregnenolone [extracellular]. Transport of 21-Hydroxypregnenolone, Active Transport (EC 3.1.1.4), no gene assigned. Closed in the default model.
- 21-hydroxypregnenolone [cytosol] <=> 21-hydroxypregnenolone [extracellular]. Transport of 21-Hydroxypregnenolone, Diffusion (EC 3.1.1.4), no gene assigned.
- 4-hydroxyphenyllactate [cytosol] + H+ [cytosol] <=> H+ [extracellular] + 4-hydroxyphenyllactate [extracellular]. Transport of 3- (4-Hydroxyphenyl)Lactate (EC 3.1.1.4), no gene assigned.
- 3-(3-Hydroxy-Phenyl)Propionate Hydroxy Derivative Glucuronide [cytosol] <=> 3-(3-Hydroxy-Phenyl)Propionate Hydroxy Derivative Glucuronide [extracellular]. Transport of 3- (3-Hydroxy-Phenyl)Propionate Hydroxy Derivative Glucuronide into Urine (EC 3.1.1.4), no gene assigned. PMID 11375750.
- hydracrylate [cytosol] <=> hydracrylate [extracellular]. Transpot of 3-Hydroxypropionate (EC 3.1.1.4), no gene assigned.
- 3-methoxytyramine [cytosol] => 3-methoxytyramine [extracellular]. Transport of 3-Methoxytyramine, Diffusion (EC 3.1.1.4), no gene assigned. Closed in the default model.
- 3-ureidoisobutyrate [cytosol] => 3-ureidoisobutyrate [extracellular]. Transport of 3-Ureidoisobutyrate, Diffusion (EC 3.1.1.4), no gene assigned. Closed in the default model.
- 4-acetamidobutanoate [extracellular] <=> 4-acetamidobutanoate [cytosol]. Diffusion of 4-Acetamidobutanoate (EC 3.1.1.4), no gene assigned.
- gamma-butyrobetaine [cytosol] + Na+ [cytosol] => Na+ [extracellular] + gamma-butyrobetaine [extracellular]. Transport of 4- (Trimethylammonio)Butanoate, Sodium Symport (EC 3.1.1.4), no gene assigned. Closed in the default model.
- gamma-butyrobetaine [cytosol] + H+ [cytosol] <=> H+ [extracellular] + gamma-butyrobetaine [extracellular]. Transport of 4- (Trimethylammonio)Butanoate, Proton Symport (EC 3.1.1.4), no gene assigned.
- 5,6-Dihydrouracil [cytosol] + Na+ [cytosol] <=> Na+ [extracellular] + 5,6-Dihydrouracil [extracellular]. Transport of 5, 6-Dihydrouracil, Sodium Symport (EC 3.1.1.4), no gene assigned.
- 5,6-Dihydrouracil [cytosol] => 5,6-Dihydrouracil [extracellular]. Transport of 5, 6-Dihydrouracil, Diffusion (EC 3.1.1.4), no gene assigned. Closed in the default model.
- 5(S)-HPETE [cytosol] + ATP [cytosol] + H2O [cytosol] => ADP [cytosol] + H+ [cytosol] + Pi [cytosol] + 5(S)-HPETE [extracellular]. Transport of 5(S)-HPETE, Active Transport (EC 3.1.1.4), no gene assigned. PMID 9831619, 5555776, 23104810. Closed in the default model.
- 5(S)-HPETE [cytosol] => 5(S)-HPETE [extracellular]. Transport of 5(S)-HPETE, Diffusion (EC 3.1.1.4), no gene assigned. Closed in the default model.
- D-Arabitol [extracellular] => D-Arabitol [cytosol]. D-Arabitol Transport via Diffusion (EC 3.1.1.4), no gene assigned. Closed in the default model.
- H+ [extracellular] + D-Arabitol [extracellular] <=> H+ [cytosol] + D-Arabitol [cytosol]. D-Arabitol Transport in via Proton Symporter (EC 3.1.1.4), no gene assigned. MetaNetX MNXR95189.
- N-acetyl-L-glutamate [cytosol] => N-acetyl-L-glutamate [extracellular]. Transport of N-Acetyl-L-Glutamate, Diffusion (EC 3.1.1.4), no gene assigned. Closed in the default model.
- Acetyl-Glycine [mitochondria] <=> Acetyl-Glycine [cytosol]. Intra-Cellular Transport of Acetyl-Glycine (EC 3.1.1.4), no gene assigned. PMID 24816252.
- Acetyl-Glycine [cytosol] <=> Acetyl-Glycine [extracellular]. Extracellular Transport of Acetyl-Glycine (EC 3.1.1.4), no gene assigned. PMID 24816252.
- Acetyl-L-Lysine [mitochondria] => Acetyl-L-Lysine [cytosol]. Intracellular Transport of Acetyl-Lysine (EC 3.1.1.4), no gene assigned. Closed in the default model.
- Acetyl-L-Lysine [cytosol] => Acetyl-L-Lysine [extracellular]. Transport of Acetyl-Lysine, Extracellular (EC 3.1.1.4), no gene assigned. Closed in the default model.
- N-acetylornithine [cytosol] <=> N-acetylornithine [extracellular]. Diffusion of N(2)-Acetyl-L-Ornithine (EC 3.1.1.4), no gene assigned.
- Acetyl-Threonine [mitochondria] => Acetyl-Threonine [cytosol]. Intra-Cellular Transport of Acetyl-Threonine (EC 3.1.1.4), no gene assigned. PMID 24816252. Closed in the default model.
- Acetyl-Threonine [cytosol] => Acetyl-Threonine [extracellular]. Extracellular Transport of Acetyl-Threonine (EC 3.1.1.4), no gene assigned. PMID 24816252. Closed in the default model.
- Adipic Acid [cytosol] <=> Adipic Acid [extracellular]. Transport of Adipic Acid, Diffusion (EC 3.1.1.4), no gene assigned. PMID 20086080, 16829065, 19801636, 10446294.
- 2-Hydroxyadipic Acid [cytosol] => 2-Hydroxyadipic Acid [extracellular]. Secretion of 2-Hydroxyadipic Acid (EC 3.1.1.4), no gene assigned. Closed in the default model.
- allantoin [cytosol] <=> allantoin [extracellular]. Transport of Allantoin (EC 3.1.1.4), no gene assigned. MetaNetX MNXR95771.
- SAM [cytosol] => SAM [extracellular]. Transport of S-Adenosyl-L-Methionine, Paracellular Transport (EC 3.1.1.4), no gene assigned. PMID 15901349. Closed in the default model.
- 19-Hydroxyandrost-4-Ene-3,17-Dione [cytosol] => 19-Hydroxyandrost-4-Ene-3,17-Dione [extracellular]. Secretion of 19-Hydroxyandrost-4-Ene-3, 17-Dione (EC 3.1.2.2), no gene assigned. Closed in the default model.
- biliverdin [cytosol] + Na+ [cytosol] => Na+ [extracellular] + biliverdin [extracellular]. Transport of Biliverdin (EC 3.1.2.2), no gene assigned. Closed in the default model.
- (S)-2-aminobutanoate [cytosol] <=> (S)-2-aminobutanoate [extracellular]. (S)-2-Aminobutanoate (EC 3.1.2.2), no gene assigned.
- Na+ [cytosol] + N-acetylmethionine [cytosol] => Na+ [extracellular] + N-acetylmethionine [extracellular]. Transport of N-Acetylmethionine, Extracellular (EC 3.1.4.2), encoded by SLC13A3. PMID 15337171, 21554324. Closed in the default model.
- N-acetylmethionine [cytosol] => N-acetylmethionine [mitochondria]. Transport of N-Acetylmethionine, Intracellular (EC 3.5.1.17), no gene assigned. PMID 15337171, 21554324. Closed in the default model.
- lithocholate [endoplasmic reticulum] => lithocholate [cytosol]. Transport of Lithocholate, Intracellular, no gene assigned. Closed in the default model.
- lithocholate [peroxisome] => lithocholate [cytosol]. Transport of Lithocholate, Intracellular, no gene assigned. Closed in the default model.
- 3alpha,12alpha-dihydroxy-5beta-cholanate [cytosol] + ATP [cytosol] + H2O [cytosol] => ADP [cytosol] + H+ [cytosol] + Pi [cytosol] + 3alpha,12alpha-dihydroxy-5beta-cholanate [extracellular]. Transport of Deoxycholate, encoded by ABCB11 or ABCC3 or ABCC11. Closed in the default model.
- 13(S)-HPODE [cytosol] + ATP [cytosol] + H2O [cytosol] => ADP [cytosol] + H+ [cytosol] + Pi [cytosol] + 13(S)-HPODE [extracellular]. Transport of 13(S)-HPODE, Active, no gene assigned. PMID 9831619, 5555776, 23104810.
- 13(S)-HPODE [cytosol] => 13(S)-HPODE [extracellular]. Transport of 13(S)-HPODE, Diffusion, no gene assigned. Closed in the default model.
- 5(S)-HETE [cytosol] + ATP [cytosol] + H2O [cytosol] => ADP [cytosol] + H+ [cytosol] + Pi [cytosol] + 5(S)-HETE [extracellular]. Transport of 5(S)-HETE, Active Transport, no gene assigned. PMID 9831619, 5555776, 23104810. Closed in the default model.
- 5(S)-HETE [cytosol] <=> 5(S)-HETE [extracellular]. Transport of 5(S)-HETE, Diffusion, no gene assigned.
- ATP [cytosol] + H2O [cytosol] + taurodeoxycholate [cytosol] => ADP [cytosol] + H+ [cytosol] + Pi [cytosol] + taurodeoxycholate [extracellular]. Transport of Taurodeoxycholate, encoded by ABCB11 or ABCC3 or ABCC11. Rhea 50081, 50080. Closed in the default model.
- prostaglandin A2 [mitochondria] => prostaglandin A2 [cytosol]. Transport of Prostaglandin A2, Intracellular, no gene assigned. Closed in the default model.
- H+ [cytosol] + lipoxin A4 [cytosol] <=> H+ [extracellular] + lipoxin A4 [extracellular]. Transport of Lipoxin A4, Proton Symport, no gene assigned. PMID 7810593.
- H+ [cytosol] + lipoxin B4 [cytosol] => H+ [extracellular] + lipoxin B4 [extracellular]. Transport of Lipoxin B4, Proton Symport, no gene assigned. PMID 7810593. Closed in the default model.
- anandamide [cytosol] <=> anandamide [extracellular]. Transport of Anandamide, Diffusion, no gene assigned. PMID 15979096, 15930521.
- 5,6-EET [cytosol] + ATP [cytosol] + H2O [cytosol] => ADP [cytosol] + H+ [cytosol] + Pi [cytosol] + 5,6-EET [extracellular]. Transport of 5, 6-EET, Active Transport, no gene assigned. PMID 9831619, 5555776, 23104810.
- 5,6-EET [cytosol] => 5,6-EET [extracellular]. Transport of 5, 6-EET, Diffusion, no gene assigned. Closed in the default model.
- 8,9-EET [cytosol] => 8,9-EET [extracellular]. Transport of 8, 9-EET, Diffusion, no gene assigned. Closed in the default model.
- 8,9-EET [cytosol] + ATP [cytosol] + H2O [cytosol] => ADP [cytosol] + H+ [cytosol] + Pi [cytosol] + 8,9-EET [extracellular]. Transport of 8, 9-EET, Active Transport, no gene assigned. PMID 9831619, 5555776, 23104810.
- 9(10)-EpOME [cytosol] + ATP [cytosol] + H2O [cytosol] => ADP [cytosol] + H+ [cytosol] + Pi [cytosol] + 9(10)-EpOME [extracellular]. Transport of 9 (10)-Epome, Active Transport, no gene assigned. PMID 9831619, 5555776, 23104810.
- 9(10)-EpOME [cytosol] => 9(10)-EpOME [extracellular]. Transport of 9 (10)-Epome, Diffusion, no gene assigned. Closed in the default model.
- 12(13)-EpOME [cytosol] + ATP [cytosol] + H2O [cytosol] => ADP [cytosol] + H+ [cytosol] + Pi [cytosol] + 12(13)-EpOME [extracellular]. Transport of 12 (13)-Epome, FATP, no gene assigned. PMID 9831619, 5555776, 23104810.
- 12(13)-EpOME [cytosol] => 12(13)-EpOME [extracellular]. Transport of 12 (13)-Epome, Diffusion, no gene assigned. Closed in the default model.
- 6-oxo-prostaglandin F1alpha [endoplasmic reticulum] => 6-oxo-prostaglandin F1alpha [cytosol]. Transport of 6-Oxo-Prostaglandin F1Alpha, Intracellular, no gene assigned. Closed in the default model.
- ATP [cytosol] + H2O [cytosol] + 5beta-cholestane-3alpha,7alpha,12alpha,24s,25-pentol [cytosol] => ADP [cytosol] + H+ [cytosol] + Pi [cytosol] + 5beta-cholestane-3alpha,7alpha,12alpha,24s,25-pentol [extracellular]. Transport of 5Beta-Cholestane-3Alpha, 7Alpha, 12Alpha, 24S, 25-Pentol, Active Transport, encoded by ABCB11 or ABCC3 or ABCC11. Closed in the default model.
- ATP [cytosol] + H2O [cytosol] + 8-Dehydrocholesterol [cytosol] => ADP [cytosol] + H+ [cytosol] + Pi [cytosol] + 8-Dehydrocholesterol [extracellular]. Active Transport of 8-Dehydrocholesterol, no gene assigned. Closed in the default model.
- 8-Dehydrocholesterol [cytosol] => 8-Dehydrocholesterol [extracellular]. Transport of 8-Dehydrocholesterol, Diffusion, no gene assigned. Closed in the default model.
- N-acetyl-L-alanine [cytosol] => N-acetyl-L-alanine [extracellular]. Transport of Acetyl-Alanine, no gene assigned. Closed in the default model.
- N-acetyl-L-asparagine [cytosol] => N-acetyl-L-asparagine [extracellular]. Transport of N-Acetyl-L-Asparagine, no gene assigned. Closed in the default model.
- beta-hydroxy-beta-methylbutyrate [cytosol] <=> beta-hydroxy-beta-methylbutyrate [extracellular]. Transport for Beta-Hydroxy-Beta-Methylbutyrate, no gene assigned.
- 6-trans-LTB4 [cytosol] + ATP [cytosol] + H2O [cytosol] => ADP [cytosol] + H+ [cytosol] + Pi [cytosol] + 6-trans-LTB4 [extracellular]. Transport of 6-Trans-Leukotriene B4, Active Transport, no gene assigned. PMID 7966417.
- ATP [cytosol] + H2O [cytosol] + Cis,Cis-11,14-Eicosadienoic Acid [cytosol] => ADP [cytosol] + H+ [cytosol] + Pi [cytosol] + Cis,Cis-11,14-Eicosadienoic Acid [extracellular]. Transport of Cis, Cis-11, 14-Eicosadienoyl Coenzyme A, Active Transport, no gene assigned. PMID 24653705, 9831619, 5555776, 23104810.
- Cis,Cis-11,14-Eicosadienoic Acid [cytosol] => Cis,Cis-11,14-Eicosadienoic Acid [extracellular]. Transport of Cis, Cis-11, 14-Eicosadienoyl Coenzyme A, Diffusion, no gene assigned. Closed in the default model.
- androsterone sulfate [cytosol] <=> androsterone sulfate [extracellular]. Transport of Androsterone Sulfate, no gene assigned. PMID 20649839, 16317684.
- 5,12,20-TriHETE [cytosol] + ATP [cytosol] + H2O [cytosol] => ADP [cytosol] + H+ [cytosol] + Pi [cytosol] + 5,12,20-TriHETE [extracellular]. Transport of 5, 12, 20-Trihete, Active Transport, no gene assigned. PMID 7966417. Closed in the default model.
- ATP [cytosol] + H2O [cytosol] + leukotriene B5 [cytosol] => ADP [cytosol] + H+ [cytosol] + Pi [cytosol] + leukotriene B5 [extracellular]. Transport of Leukotriene B5, Active Transport, no gene assigned. PMID 7966417.
- cortisone [endoplasmic reticulum] => cortisone [cytosol]. Intracellular Transport of Cortisone, no gene assigned. PMID 20649839, 16317684. Closed in the default model.
- cortisone [cytosol] <=> cortisone [extracellular]. Extracellular Transport of Cortisone, no gene assigned. PMID 20649839, 16317684.
- ATP [cytosol] + H2O [cytosol] + Dodecanedioic Acid [cytosol] => ADP [cytosol] + H+ [cytosol] + Pi [cytosol] + Dodecanedioic Acid [extracellular]. Transport of Dodecanedioic Acid by FATP, no gene assigned. PMID 24653705, 9831619, 5555776, 23104810. Closed in the default model.
- Dodecanedioic Acid [cytosol] <=> Dodecanedioic Acid [extracellular]. Transport of Dodecanedioic Acid by Diffusion, no gene assigned.
- N-formimino-L-glutamate [cytosol] => N-formimino-L-glutamate [extracellular]. Transport of N-Formimidoyl-L-Glutamate, no gene assigned. Closed in the default model.
- galactitol [cytosol] <=> galactitol [extracellular]. Transport of Galactitol, no gene assigned. Rhea 33146, 33143.
- 2 H+ [cytosol] + Glycerol 2-Phosphate [cytosol] => 2 H+ [extracellular] + Glycerol 2-Phosphate [extracellular]. Transport of Glycerol-2-Phosphate, no gene assigned. Closed in the default model.